AGORA2 Capnocytophaga sp oral taxon 332 str F0381: Purine synthesis
Organism: Capnocytophaga sp oral taxon 332 str F0381
10 reactions and 9 genes.

1. adenylsuccinate lyase, EC 4.3.2.2
   N6-(1,2-Dicarboxyethyl)-AMP ⇌ AMP + Fumarate  (cytosol)
   Genes: HMPREF9075_RS08060
   Rhea 16856; KEGG R01083; MetaNetX MNXR95493

2. adenylosuccinate lyase, EC 4.3.2.2
   (S)-2-[5-Amino-1-(5-phospho-D-ribosyl)imidazole-4-carboxamido]succinate ⇌ 5-Amino-1-(5-Phospho-D-ribosyl)imidazole-4-carboxamide + Fumarate  (cytosol)
   Genes: HMPREF9075_RS08060
   MetaNetX MNXR95494

3. Phosphoribosylaminoimidazolecarboxamide Formyltransferase, EC 2.1.2.3
   10-Formyltetrahydrofolate + 5-Amino-1-(5-Phospho-D-ribosyl)imidazole-4-carboxamide ⇌ 5-Formamido-1-(5-phospho-D-ribosyl)imidazole-4-carboxamide + 5,6,7,8-Tetrahydrofolate  (cytosol)
   Genes: HMPREF9075_RS07255 and HMPREF9075_RS07255
   Rhea 22195; KEGG R04560; MetaNetX MNXR95639

4. IMP Cyclohydrolase, EC 2.1.2.3, 3.5.4.10
   Water + IMP ⇌ 5-Formamido-1-(5-phospho-D-ribosyl)imidazole-4-carboxamide  (cytosol)
   Genes: HMPREF9075_RS07255 and HMPREF9075_RS07255
   Rhea 18448; KEGG R01127; MetaNetX MNXR100783

5. Glutamine Phosphoribosyldiphosphate Amidotransferase, EC 2.4.2.14
   L-glutamine + Water + 5-Phospho-alpha-D-ribose 1-diphosphate → L-glutamate + Diphosphate + 5-Phospho-beta-D-ribosylamine  (cytosol)
   Genes: HMPREF9075_RS09185
   Rhea 14908; KEGG R01072; MetaNetX MNXR100287

6. phosphoribosylglycinamide synthetase, EC 6.3.4.13
   ATP + Glycine + 5-Phospho-beta-D-ribosylamine → ADP + N1-(5-Phospho-D-ribosyl)glycinamide + proton + hydrogenphosphate  (cytosol)
   Genes: HMPREF9075_RS03470
   MetaNetX MNXR69784

7. phosphoribosylglycinamide formyltransferase, irreversible, EC 2.1.2.2
   10-Formyltetrahydrofolate + N1-(5-Phospho-D-ribosyl)glycinamide → N2-Formyl-N1-(5-phospho-D-ribosyl)glycinamide + proton + 5,6,7,8-Tetrahydrofolate  (cytosol)
   Genes: HMPREF9075_RS04485
   MetaNetX MNXR2551

8. Phosphoribosylformylglycinamidine Synthase, EC 6.3.5.3
   ATP + N2-Formyl-N1-(5-phospho-D-ribosyl)glycinamide + L-glutamine + Water → ADP + 2-(Formamido)-N1-(5-phospho-D-ribosyl)acetamidine + L-glutamate + proton + hydrogenphosphate  (cytosol)
   Genes: unknown gene and HMPREF9075_RS01980 and HMPREF9075_RS01980
   MetaNetX MNXR103165

9. phosphoribosylaminoimidazole synthase, EC 6.3.3.1
   ATP + 2-(Formamido)-N1-(5-phospho-D-ribosyl)acetamidine → ADP + 5-amino-1-(5-phospho-D-ribosyl)imidazole + 2 proton + hydrogenphosphate  (cytosol)
   Genes: HMPREF9075_RS07490
   MetaNetX MNXR103157

10. Phosphoribosylaminoimidazole carboxylase, EC 4.1.1.21
   5-amino-1-(5-phospho-D-ribosyl)imidazole + ATP + Bicarbonate → 5-amino-1-(5-phospho-D-ribosyl)imidazole-4-carboxylate + ADP + proton + hydrogenphosphate  (cytosol)
   Genes: HMPREF9075_RS03755 and HMPREF9075_RS01465
   MetaNetX MNXR79878